ecModel (SysBioChalmers/EnzymeConstrained_humanModels): Histidine metabolism
Organism: Homo sapiens
105 reactions and 32 genes.

1. (No1) (HMR_4428No1)
   H+ [cytosol] + histidine [cytosol] + 0.00016057 prot_P19113 [extracellular] → CO2 [cytosol] + histamine [cytosol]
   Genes: HDC

2. (arm) (arm_HMR_8783)
   H2O + histamine + O2 → pmet_HMR_8783  (cytosol)
   Genes: AOC3 or AOC2

3. (No1) (HMR_8783No1)
   2.5253e-06 prot_Q16853 [extracellular] + pmet_HMR_8783 [cytosol] → H+ [cytosol] + H2O2 [cytosol] + imidazole-4-acetaldehyde [cytosol] + NH3 [cytosol]
   Genes: AOC3

4. (arm) (arm_HMR_8784)
   H2O + imidazole-4-acetaldehyde + NAD+ → pmet_HMR_8784  (cytosol)
   Genes: ALDH3A2 or ALDH2 or ALDH1B1 or ALDH9A1

5. (No1) (HMR_8784No1)
   7.9365e-05 prot_P51648 [extracellular] + pmet_HMR_8784 [cytosol] → 2 H+ [cytosol] + imidazole-4-acetate [cytosol] + NADH [cytosol]
   Genes: ALDH3A2

6. (No2) (HMR_8784No2)
   7.9365e-05 prot_P05091 [extracellular] + pmet_HMR_8784 [cytosol] → 2 H+ [cytosol] + imidazole-4-acetate [cytosol] + NADH [cytosol]
   Genes: ALDH2

7. (No3) (HMR_8784No3)
   7.9365e-05 prot_P30837 [extracellular] + pmet_HMR_8784 [cytosol] → 2 H+ [cytosol] + imidazole-4-acetate [cytosol] + NADH [cytosol]
   Genes: ALDH1B1

8. (No4) (HMR_8784No4)
   7.9365e-05 prot_P49189 [extracellular] + pmet_HMR_8784 [cytosol] → 2 H+ [cytosol] + imidazole-4-acetate [cytosol] + NADH [cytosol]
   Genes: ALDH9A1

9. (No2) (HMR_8783No2)
   2.5253e-06 prot_O75106 [extracellular] + pmet_HMR_8783 [cytosol] → H+ [cytosol] + H2O2 [cytosol] + imidazole-4-acetaldehyde [cytosol] + NH3 [cytosol]
   Genes: AOC2

10. (arm) (arm_HMR_4430)
   H2O + N-methylhistamine + O2 → pmet_HMR_4430  (cytosol)
   Genes: AOC3 or AOC2

11. (No1) (HMR_4430No1)
   2.5253e-06 prot_Q16853 [extracellular] + pmet_HMR_4430 [cytosol] → H+ [cytosol] + H2O2 [cytosol] + methylimidazole-acetaldehyde [cytosol] + NH3 [cytosol]
   Genes: AOC3

12. (No1) (HMR_4431No1)
   H2O [cytosol] + methylimidazole-acetaldehyde [cytosol] + NAD+ [cytosol] + 6.132e-06 prot_P47895 [extracellular] → 2 H+ [cytosol] + methylimidazoleacetic acid [cytosol] + NADH [cytosol]
   Genes: ALDH1A3

13. (No2) (HMR_4430No2)
   2.5253e-06 prot_O75106 [extracellular] + pmet_HMR_4430 [cytosol] → H+ [cytosol] + H2O2 [cytosol] + methylimidazole-acetaldehyde [cytosol] + NH3 [cytosol]
   Genes: AOC2

14. (No1) (HMR_4437No1)
   histidine [cytosol] + 1.0893e-06 prot_P42357 [extracellular] → H+ [cytosol] + NH3 [cytosol] + urocanate [cytosol]
   Genes: HAL

15. (No1) (HMR_4712No1)
   H2O [cytosol] + urocanate [cytosol] + 6.9502e-05 prot_Q96N76 [extracellular] → 4-imidazolone-5-propanoate [cytosol]
   Genes: UROC1

16. (No1) (HMR_4660No1)
   4-imidazolone-5-propanoate [cytosol] + H2O [cytosol] + 6.1728e-07 prot_Q96NU7 [extracellular] → H+ [cytosol] + N-formimino-L-glutamate [cytosol]
   Genes: AMDHD1

17. (arm) (arm_HMR_5337)
   GSH + urocanate → pmet_HMR_5337  (cytosol)
   Genes: COX10 or ARID4B or DHDDS or UBIAD1 or TYW2

18. (No1) (HMR_5337No1)
   pmet_HMR_5337 [cytosol] + 2.0276e-07 prot_Q12887 [extracellular] → S-[2-carboxy-1-(1H-imidazol-4-yl)ethyl]glutathione [cytosol]
   Genes: COX10

19. (arm) (arm_HMR_5336)
   2 H+ + H2O + S-[2-carboxy-1-(1H-imidazol-4-yl)ethyl]glutathione → pmet_HMR_5336  (cytosol)
   Genes: SIRT2 or SIRT6 or ACER3 or SIRT1 or SIRT5 or OARD1 or MACROD1 or NAAA or SIRT3 or NTAQ1 or NTAN1 or MACROD2 or SIRT7

20. (No1) (HMR_5336No1)
   pmet_HMR_5336 [cytosol] + 1.6614e-07 prot_Q8IXJ6 [extracellular] → glutamate [cytosol] + glycine [cytosol] + S-[2-carboxy-1-(1H-imidazol-4-yl)ethyl]-L-cysteine [cytosol]
   Genes: SIRT2

21. (reversible) (arm) (arm_HMR_5336_REV)
   glutamate + glycine + S-[2-carboxy-1-(1H-imidazol-4-yl)ethyl]-L-cysteine → pmet_HMR_5336_REV  (cytosol)
   Genes: SIRT2 or SIRT6 or ACER3 or SIRT1 or SIRT5 or OARD1 or MACROD1 or NAAA or SIRT3 or NTAQ1 or NTAN1 or MACROD2 or SIRT7

22. (reversible) (No1) (HMR_5336_REVNo1)
   1.6614e-07 prot_Q8IXJ6 [extracellular] + pmet_HMR_5336_REV [cytosol] → 2 H+ [cytosol] + H2O [cytosol] + S-[2-carboxy-1-(1H-imidazol-4-yl)ethyl]glutathione [cytosol]
   Genes: SIRT2

23. (reversible) (arm) (arm_HMR_5337_REV)
   S-[2-carboxy-1-(1H-imidazol-4-yl)ethyl]glutathione → pmet_HMR_5337_REV  (cytosol)
   Genes: COX10 or ARID4B or DHDDS or UBIAD1 or TYW2

24. (reversible) (No1) (HMR_5337_REVNo1)
   2.8935e-08 prot_Q12887 [extracellular] + pmet_HMR_5337_REV [cytosol] → GSH [cytosol] + urocanate [cytosol]
   Genes: COX10

25. (reversible) (No2) (HMR_5337_REVNo2)
   2.8935e-08 prot_Q4LE39 [extracellular] + pmet_HMR_5337_REV [cytosol] → GSH [cytosol] + urocanate [cytosol]
   Genes: ARID4B

26. (reversible) (No3) (HMR_5337_REVNo3)
   2.8935e-08 prot_Q86SQ9 [extracellular] + pmet_HMR_5337_REV [cytosol] → GSH [cytosol] + urocanate [cytosol]
   Genes: DHDDS

27. (reversible) (No4) (HMR_5337_REVNo4)
   2.8935e-08 prot_Q9Y5Z9 [extracellular] + pmet_HMR_5337_REV [cytosol] → GSH [cytosol] + urocanate [cytosol]
   Genes: UBIAD1

28. (reversible) (No5) (HMR_5337_REVNo5)
   2.8935e-08 prot_Q53H54 [extracellular] + pmet_HMR_5337_REV [cytosol] → GSH [cytosol] + urocanate [cytosol]
   Genes: TYW2

29. (reversible) (No2) (HMR_5336_REVNo2)
   1.6614e-07 prot_Q8N6T7 [extracellular] + pmet_HMR_5336_REV [cytosol] → 2 H+ [cytosol] + H2O [cytosol] + S-[2-carboxy-1-(1H-imidazol-4-yl)ethyl]glutathione [cytosol]
   Genes: SIRT6

30. (reversible) (No3) (HMR_5336_REVNo3)
   1.6614e-07 prot_Q9NUN7 [extracellular] + pmet_HMR_5336_REV [cytosol] → 2 H+ [cytosol] + H2O [cytosol] + S-[2-carboxy-1-(1H-imidazol-4-yl)ethyl]glutathione [cytosol]
   Genes: ACER3

31. (reversible) (No4) (HMR_5336_REVNo4)
   1.6614e-07 prot_Q96EB6 [extracellular] + pmet_HMR_5336_REV [cytosol] → 2 H+ [cytosol] + H2O [cytosol] + S-[2-carboxy-1-(1H-imidazol-4-yl)ethyl]glutathione [cytosol]
   Genes: SIRT1

32. (reversible) (No5) (HMR_5336_REVNo5)
   1.6614e-07 prot_Q9NXA8 [extracellular] + pmet_HMR_5336_REV [cytosol] → 2 H+ [cytosol] + H2O [cytosol] + S-[2-carboxy-1-(1H-imidazol-4-yl)ethyl]glutathione [cytosol]
   Genes: SIRT5

33. (reversible) (No6) (HMR_5336_REVNo6)
   1.6614e-07 prot_Q9Y530 [extracellular] + pmet_HMR_5336_REV [cytosol] → 2 H+ [cytosol] + H2O [cytosol] + S-[2-carboxy-1-(1H-imidazol-4-yl)ethyl]glutathione [cytosol]
   Genes: OARD1

34. (reversible) (No7) (HMR_5336_REVNo7)
   1.6614e-07 prot_Q9BQ69 [extracellular] + pmet_HMR_5336_REV [cytosol] → 2 H+ [cytosol] + H2O [cytosol] + S-[2-carboxy-1-(1H-imidazol-4-yl)ethyl]glutathione [cytosol]
   Genes: MACROD1

35. (reversible) (No8) (HMR_5336_REVNo8)
   1.6614e-07 prot_Q02083 [extracellular] + pmet_HMR_5336_REV [cytosol] → 2 H+ [cytosol] + H2O [cytosol] + S-[2-carboxy-1-(1H-imidazol-4-yl)ethyl]glutathione [cytosol]
   Genes: NAAA

36. (reversible) (No9) (HMR_5336_REVNo9)
   1.6614e-07 prot_Q9NTG7 [extracellular] + pmet_HMR_5336_REV [cytosol] → 2 H+ [cytosol] + H2O [cytosol] + S-[2-carboxy-1-(1H-imidazol-4-yl)ethyl]glutathione [cytosol]
   Genes: SIRT3

37. (reversible) (No10) (HMR_5336_REVNo10)
   1.6614e-07 prot_Q96HA8 [extracellular] + pmet_HMR_5336_REV [cytosol] → 2 H+ [cytosol] + H2O [cytosol] + S-[2-carboxy-1-(1H-imidazol-4-yl)ethyl]glutathione [cytosol]
   Genes: NTAQ1

38. (reversible) (No11) (HMR_5336_REVNo11)
   1.6614e-07 prot_Q96AB6 [extracellular] + pmet_HMR_5336_REV [cytosol] → 2 H+ [cytosol] + H2O [cytosol] + S-[2-carboxy-1-(1H-imidazol-4-yl)ethyl]glutathione [cytosol]
   Genes: NTAN1

39. (reversible) (No12) (HMR_5336_REVNo12)
   1.6614e-07 prot_A1Z1Q3 [extracellular] + pmet_HMR_5336_REV [cytosol] → 2 H+ [cytosol] + H2O [cytosol] + S-[2-carboxy-1-(1H-imidazol-4-yl)ethyl]glutathione [cytosol]
   Genes: MACROD2

40. (reversible) (No13) (HMR_5336_REVNo13)
   1.6614e-07 prot_Q9NRC8 [extracellular] + pmet_HMR_5336_REV [cytosol] → 2 H+ [cytosol] + H2O [cytosol] + S-[2-carboxy-1-(1H-imidazol-4-yl)ethyl]glutathione [cytosol]
   Genes: SIRT7

41. (arm) (arm_HMR_5338)
   acetyl-CoA + S-[2-carboxy-1-(1H-imidazol-4-yl)ethyl]-L-cysteine → pmet_HMR_5338  (cytosol)
   Genes: ELOVL5 or ELOVL1 or ELOVL6

42. (No1) (HMR_5338No1)
   pmet_HMR_5338 [cytosol] + 7.215e-06 prot_Q9NYP7 [extracellular] → CoA [cytosol] + H+ [cytosol] + N-acetyl-S-[2-carboxy-1-(1H-imidazol-4-yl)ethyl]-L-cysteine [cytosol]
   Genes: ELOVL5

43. (arm) (arm_HMR_5339)
   H2O + N-acetyl-S-[2-carboxy-1-(1H-imidazol-4-yl)ethyl]-L-cysteine → pmet_HMR_5339  (cytosol)
   Genes: SIRT2 or SIRT6 or ACER3 or SIRT1 or SIRT5 or OARD1 or MACROD1 or NAAA or SIRT3 or NTAQ1 or NTAN1 or MACROD2 or SIRT7

44. (No1) (HMR_5339No1)
   1.6614e-07 prot_Q8IXJ6 [extracellular] + pmet_HMR_5339 [cytosol] → acetate [cytosol] + S-[2-carboxy-1-(1H-imidazol-4-yl)ethyl]-L-cysteine [cytosol]
   Genes: SIRT2

45. (reversible) (arm) (arm_HMR_5339_REV)
   acetate + S-[2-carboxy-1-(1H-imidazol-4-yl)ethyl]-L-cysteine → pmet_HMR_5339_REV  (cytosol)
   Genes: SIRT2 or SIRT6 or ACER3 or SIRT1 or SIRT5 or OARD1 or MACROD1 or NAAA or SIRT3 or NTAQ1 or NTAN1 or MACROD2 or SIRT7

46. (reversible) (No1) (HMR_5339_REVNo1)
   5.8603e-06 prot_Q8IXJ6 [extracellular] + pmet_HMR_5339_REV [cytosol] → H2O [cytosol] + N-acetyl-S-[2-carboxy-1-(1H-imidazol-4-yl)ethyl]-L-cysteine [cytosol]
   Genes: SIRT2

47. (reversible) (No2) (HMR_5339_REVNo2)
   5.8603e-06 prot_Q8N6T7 [extracellular] + pmet_HMR_5339_REV [cytosol] → H2O [cytosol] + N-acetyl-S-[2-carboxy-1-(1H-imidazol-4-yl)ethyl]-L-cysteine [cytosol]
   Genes: SIRT6

48. (reversible) (No3) (HMR_5339_REVNo3)
   5.8603e-06 prot_Q9NUN7 [extracellular] + pmet_HMR_5339_REV [cytosol] → H2O [cytosol] + N-acetyl-S-[2-carboxy-1-(1H-imidazol-4-yl)ethyl]-L-cysteine [cytosol]
   Genes: ACER3

49. (reversible) (No4) (HMR_5339_REVNo4)
   5.8603e-06 prot_Q96EB6 [extracellular] + pmet_HMR_5339_REV [cytosol] → H2O [cytosol] + N-acetyl-S-[2-carboxy-1-(1H-imidazol-4-yl)ethyl]-L-cysteine [cytosol]
   Genes: SIRT1

50. (reversible) (No5) (HMR_5339_REVNo5)
   5.8603e-06 prot_Q9NXA8 [extracellular] + pmet_HMR_5339_REV [cytosol] → H2O [cytosol] + N-acetyl-S-[2-carboxy-1-(1H-imidazol-4-yl)ethyl]-L-cysteine [cytosol]
   Genes: SIRT5

51. (reversible) (No6) (HMR_5339_REVNo6)
   5.8603e-06 prot_Q9Y530 [extracellular] + pmet_HMR_5339_REV [cytosol] → H2O [cytosol] + N-acetyl-S-[2-carboxy-1-(1H-imidazol-4-yl)ethyl]-L-cysteine [cytosol]
   Genes: OARD1

52. (reversible) (No7) (HMR_5339_REVNo7)
   5.8603e-06 prot_Q9BQ69 [extracellular] + pmet_HMR_5339_REV [cytosol] → H2O [cytosol] + N-acetyl-S-[2-carboxy-1-(1H-imidazol-4-yl)ethyl]-L-cysteine [cytosol]
   Genes: MACROD1

53. (reversible) (No8) (HMR_5339_REVNo8)
   5.8603e-06 prot_Q02083 [extracellular] + pmet_HMR_5339_REV [cytosol] → H2O [cytosol] + N-acetyl-S-[2-carboxy-1-(1H-imidazol-4-yl)ethyl]-L-cysteine [cytosol]
   Genes: NAAA

54. (reversible) (No9) (HMR_5339_REVNo9)
   5.8603e-06 prot_Q9NTG7 [extracellular] + pmet_HMR_5339_REV [cytosol] → H2O [cytosol] + N-acetyl-S-[2-carboxy-1-(1H-imidazol-4-yl)ethyl]-L-cysteine [cytosol]
   Genes: SIRT3

55. (reversible) (No10) (HMR_5339_REVNo10)
   5.8603e-06 prot_Q96HA8 [extracellular] + pmet_HMR_5339_REV [cytosol] → H2O [cytosol] + N-acetyl-S-[2-carboxy-1-(1H-imidazol-4-yl)ethyl]-L-cysteine [cytosol]
   Genes: NTAQ1

56. (reversible) (No11) (HMR_5339_REVNo11)
   5.8603e-06 prot_Q96AB6 [extracellular] + pmet_HMR_5339_REV [cytosol] → H2O [cytosol] + N-acetyl-S-[2-carboxy-1-(1H-imidazol-4-yl)ethyl]-L-cysteine [cytosol]
   Genes: NTAN1

57. (reversible) (No12) (HMR_5339_REVNo12)
   5.8603e-06 prot_A1Z1Q3 [extracellular] + pmet_HMR_5339_REV [cytosol] → H2O [cytosol] + N-acetyl-S-[2-carboxy-1-(1H-imidazol-4-yl)ethyl]-L-cysteine [cytosol]
   Genes: MACROD2

58. (reversible) (No13) (HMR_5339_REVNo13)
   5.8603e-06 prot_Q9NRC8 [extracellular] + pmet_HMR_5339_REV [cytosol] → H2O [cytosol] + N-acetyl-S-[2-carboxy-1-(1H-imidazol-4-yl)ethyl]-L-cysteine [cytosol]
   Genes: SIRT7

59. (arm) (arm_HMR_5340)
   H2O + S-[2-carboxy-1-(1H-imidazol-4-yl)ethyl]-L-cysteine → pmet_HMR_5340  (cytosol)
   Genes: SIRT2 or SIRT6 or ACER3 or SIRT1 or SIRT5 or OARD1 or MACROD1 or NAAA or SIRT3 or NTAQ1 or NTAN1 or MACROD2 or SIRT7

60. (No1) (HMR_5340No1)
   1.6614e-07 prot_Q8IXJ6 [extracellular] + pmet_HMR_5340 [cytosol] → NH4+ [cytosol] + S-[2-carboxy-1-(1H-imidazol-4-yl)ethyl]-3-thiolactate [cytosol]
   Genes: SIRT2

61. (No2) (HMR_5340No2)
   1.6614e-07 prot_Q8N6T7 [extracellular] + pmet_HMR_5340 [cytosol] → NH4+ [cytosol] + S-[2-carboxy-1-(1H-imidazol-4-yl)ethyl]-3-thiolactate [cytosol]
   Genes: SIRT6

62. (No3) (HMR_5340No3)
   1.6614e-07 prot_Q9NUN7 [extracellular] + pmet_HMR_5340 [cytosol] → NH4+ [cytosol] + S-[2-carboxy-1-(1H-imidazol-4-yl)ethyl]-3-thiolactate [cytosol]
   Genes: ACER3

63. (No4) (HMR_5340No4)
   1.6614e-07 prot_Q96EB6 [extracellular] + pmet_HMR_5340 [cytosol] → NH4+ [cytosol] + S-[2-carboxy-1-(1H-imidazol-4-yl)ethyl]-3-thiolactate [cytosol]
   Genes: SIRT1

64. (No5) (HMR_5340No5)
   1.6614e-07 prot_Q9NXA8 [extracellular] + pmet_HMR_5340 [cytosol] → NH4+ [cytosol] + S-[2-carboxy-1-(1H-imidazol-4-yl)ethyl]-3-thiolactate [cytosol]
   Genes: SIRT5

65. (No6) (HMR_5340No6)
   1.6614e-07 prot_Q9Y530 [extracellular] + pmet_HMR_5340 [cytosol] → NH4+ [cytosol] + S-[2-carboxy-1-(1H-imidazol-4-yl)ethyl]-3-thiolactate [cytosol]
   Genes: OARD1

66. (No7) (HMR_5340No7)
   1.6614e-07 prot_Q9BQ69 [extracellular] + pmet_HMR_5340 [cytosol] → NH4+ [cytosol] + S-[2-carboxy-1-(1H-imidazol-4-yl)ethyl]-3-thiolactate [cytosol]
   Genes: MACROD1

67. (No8) (HMR_5340No8)
   1.6614e-07 prot_Q02083 [extracellular] + pmet_HMR_5340 [cytosol] → NH4+ [cytosol] + S-[2-carboxy-1-(1H-imidazol-4-yl)ethyl]-3-thiolactate [cytosol]
   Genes: NAAA

68. (No9) (HMR_5340No9)
   1.6614e-07 prot_Q9NTG7 [extracellular] + pmet_HMR_5340 [cytosol] → NH4+ [cytosol] + S-[2-carboxy-1-(1H-imidazol-4-yl)ethyl]-3-thiolactate [cytosol]
   Genes: SIRT3

69. (No10) (HMR_5340No10)
   1.6614e-07 prot_Q96HA8 [extracellular] + pmet_HMR_5340 [cytosol] → NH4+ [cytosol] + S-[2-carboxy-1-(1H-imidazol-4-yl)ethyl]-3-thiolactate [cytosol]
   Genes: NTAQ1

70. (No11) (HMR_5340No11)
   1.6614e-07 prot_Q96AB6 [extracellular] + pmet_HMR_5340 [cytosol] → NH4+ [cytosol] + S-[2-carboxy-1-(1H-imidazol-4-yl)ethyl]-3-thiolactate [cytosol]
   Genes: NTAN1

71. (No12) (HMR_5340No12)
   1.6614e-07 prot_A1Z1Q3 [extracellular] + pmet_HMR_5340 [cytosol] → NH4+ [cytosol] + S-[2-carboxy-1-(1H-imidazol-4-yl)ethyl]-3-thiolactate [cytosol]
   Genes: MACROD2

72. (No13) (HMR_5340No13)
   1.6614e-07 prot_Q9NRC8 [extracellular] + pmet_HMR_5340 [cytosol] → NH4+ [cytosol] + S-[2-carboxy-1-(1H-imidazol-4-yl)ethyl]-3-thiolactate [cytosol]
   Genes: SIRT7

73. (No2) (HMR_5339No2)
   1.6614e-07 prot_Q8N6T7 [extracellular] + pmet_HMR_5339 [cytosol] → acetate [cytosol] + S-[2-carboxy-1-(1H-imidazol-4-yl)ethyl]-L-cysteine [cytosol]
   Genes: SIRT6

74. (No3) (HMR_5339No3)
   1.6614e-07 prot_Q9NUN7 [extracellular] + pmet_HMR_5339 [cytosol] → acetate [cytosol] + S-[2-carboxy-1-(1H-imidazol-4-yl)ethyl]-L-cysteine [cytosol]
   Genes: ACER3

75. (No4) (HMR_5339No4)
   1.6614e-07 prot_Q96EB6 [extracellular] + pmet_HMR_5339 [cytosol] → acetate [cytosol] + S-[2-carboxy-1-(1H-imidazol-4-yl)ethyl]-L-cysteine [cytosol]
   Genes: SIRT1

76. (No5) (HMR_5339No5)
   1.6614e-07 prot_Q9NXA8 [extracellular] + pmet_HMR_5339 [cytosol] → acetate [cytosol] + S-[2-carboxy-1-(1H-imidazol-4-yl)ethyl]-L-cysteine [cytosol]
   Genes: SIRT5

77. (No6) (HMR_5339No6)
   1.6614e-07 prot_Q9Y530 [extracellular] + pmet_HMR_5339 [cytosol] → acetate [cytosol] + S-[2-carboxy-1-(1H-imidazol-4-yl)ethyl]-L-cysteine [cytosol]
   Genes: OARD1

78. (No7) (HMR_5339No7)
   1.6614e-07 prot_Q9BQ69 [extracellular] + pmet_HMR_5339 [cytosol] → acetate [cytosol] + S-[2-carboxy-1-(1H-imidazol-4-yl)ethyl]-L-cysteine [cytosol]
   Genes: MACROD1

79. (No8) (HMR_5339No8)
   1.6614e-07 prot_Q02083 [extracellular] + pmet_HMR_5339 [cytosol] → acetate [cytosol] + S-[2-carboxy-1-(1H-imidazol-4-yl)ethyl]-L-cysteine [cytosol]
   Genes: NAAA

80. (No9) (HMR_5339No9)
   1.6614e-07 prot_Q9NTG7 [extracellular] + pmet_HMR_5339 [cytosol] → acetate [cytosol] + S-[2-carboxy-1-(1H-imidazol-4-yl)ethyl]-L-cysteine [cytosol]
   Genes: SIRT3

81. (No10) (HMR_5339No10)
   1.6614e-07 prot_Q96HA8 [extracellular] + pmet_HMR_5339 [cytosol] → acetate [cytosol] + S-[2-carboxy-1-(1H-imidazol-4-yl)ethyl]-L-cysteine [cytosol]
   Genes: NTAQ1

82. (No11) (HMR_5339No11)
   1.6614e-07 prot_Q96AB6 [extracellular] + pmet_HMR_5339 [cytosol] → acetate [cytosol] + S-[2-carboxy-1-(1H-imidazol-4-yl)ethyl]-L-cysteine [cytosol]
   Genes: NTAN1

83. (No12) (HMR_5339No12)
   1.6614e-07 prot_A1Z1Q3 [extracellular] + pmet_HMR_5339 [cytosol] → acetate [cytosol] + S-[2-carboxy-1-(1H-imidazol-4-yl)ethyl]-L-cysteine [cytosol]
   Genes: MACROD2

84. (No13) (HMR_5339No13)
   1.6614e-07 prot_Q9NRC8 [extracellular] + pmet_HMR_5339 [cytosol] → acetate [cytosol] + S-[2-carboxy-1-(1H-imidazol-4-yl)ethyl]-L-cysteine [cytosol]
   Genes: SIRT7

85. (No2) (HMR_5338No2)
   pmet_HMR_5338 [cytosol] + 7.215e-06 prot_Q9BW60 [extracellular] → CoA [cytosol] + H+ [cytosol] + N-acetyl-S-[2-carboxy-1-(1H-imidazol-4-yl)ethyl]-L-cysteine [cytosol]
   Genes: ELOVL1

86. (No3) (HMR_5338No3)
   pmet_HMR_5338 [cytosol] + 7.215e-06 prot_Q9H5J4 [extracellular] → CoA [cytosol] + H+ [cytosol] + N-acetyl-S-[2-carboxy-1-(1H-imidazol-4-yl)ethyl]-L-cysteine [cytosol]
   Genes: ELOVL6

87. (No2) (HMR_5336No2)
   pmet_HMR_5336 [cytosol] + 1.6614e-07 prot_Q8N6T7 [extracellular] → glutamate [cytosol] + glycine [cytosol] + S-[2-carboxy-1-(1H-imidazol-4-yl)ethyl]-L-cysteine [cytosol]
   Genes: SIRT6

88. (No3) (HMR_5336No3)
   pmet_HMR_5336 [cytosol] + 1.6614e-07 prot_Q9NUN7 [extracellular] → glutamate [cytosol] + glycine [cytosol] + S-[2-carboxy-1-(1H-imidazol-4-yl)ethyl]-L-cysteine [cytosol]
   Genes: ACER3

89. (No4) (HMR_5336No4)
   pmet_HMR_5336 [cytosol] + 1.6614e-07 prot_Q96EB6 [extracellular] → glutamate [cytosol] + glycine [cytosol] + S-[2-carboxy-1-(1H-imidazol-4-yl)ethyl]-L-cysteine [cytosol]
   Genes: SIRT1

90. (No5) (HMR_5336No5)
   pmet_HMR_5336 [cytosol] + 1.6614e-07 prot_Q9NXA8 [extracellular] → glutamate [cytosol] + glycine [cytosol] + S-[2-carboxy-1-(1H-imidazol-4-yl)ethyl]-L-cysteine [cytosol]
   Genes: SIRT5

91. (No6) (HMR_5336No6)
   pmet_HMR_5336 [cytosol] + 1.6614e-07 prot_Q9Y530 [extracellular] → glutamate [cytosol] + glycine [cytosol] + S-[2-carboxy-1-(1H-imidazol-4-yl)ethyl]-L-cysteine [cytosol]
   Genes: OARD1

92. (No7) (HMR_5336No7)
   pmet_HMR_5336 [cytosol] + 1.6614e-07 prot_Q9BQ69 [extracellular] → glutamate [cytosol] + glycine [cytosol] + S-[2-carboxy-1-(1H-imidazol-4-yl)ethyl]-L-cysteine [cytosol]
   Genes: MACROD1

93. (No8) (HMR_5336No8)
   pmet_HMR_5336 [cytosol] + 1.6614e-07 prot_Q02083 [extracellular] → glutamate [cytosol] + glycine [cytosol] + S-[2-carboxy-1-(1H-imidazol-4-yl)ethyl]-L-cysteine [cytosol]
   Genes: NAAA

94. (No9) (HMR_5336No9)
   pmet_HMR_5336 [cytosol] + 1.6614e-07 prot_Q9NTG7 [extracellular] → glutamate [cytosol] + glycine [cytosol] + S-[2-carboxy-1-(1H-imidazol-4-yl)ethyl]-L-cysteine [cytosol]
   Genes: SIRT3

95. (No10) (HMR_5336No10)
   pmet_HMR_5336 [cytosol] + 1.6614e-07 prot_Q96HA8 [extracellular] → glutamate [cytosol] + glycine [cytosol] + S-[2-carboxy-1-(1H-imidazol-4-yl)ethyl]-L-cysteine [cytosol]
   Genes: NTAQ1

96. (No11) (HMR_5336No11)
   pmet_HMR_5336 [cytosol] + 1.6614e-07 prot_Q96AB6 [extracellular] → glutamate [cytosol] + glycine [cytosol] + S-[2-carboxy-1-(1H-imidazol-4-yl)ethyl]-L-cysteine [cytosol]
   Genes: NTAN1

97. (No12) (HMR_5336No12)
   pmet_HMR_5336 [cytosol] + 1.6614e-07 prot_A1Z1Q3 [extracellular] → glutamate [cytosol] + glycine [cytosol] + S-[2-carboxy-1-(1H-imidazol-4-yl)ethyl]-L-cysteine [cytosol]
   Genes: MACROD2

98. (No13) (HMR_5336No13)
   pmet_HMR_5336 [cytosol] + 1.6614e-07 prot_Q9NRC8 [extracellular] → glutamate [cytosol] + glycine [cytosol] + S-[2-carboxy-1-(1H-imidazol-4-yl)ethyl]-L-cysteine [cytosol]
   Genes: SIRT7

99. (No2) (HMR_5337No2)
   pmet_HMR_5337 [cytosol] + 2.0276e-07 prot_Q4LE39 [extracellular] → S-[2-carboxy-1-(1H-imidazol-4-yl)ethyl]glutathione [cytosol]
   Genes: ARID4B

100. (No3) (HMR_5337No3)
   pmet_HMR_5337 [cytosol] + 2.0276e-07 prot_Q86SQ9 [extracellular] → S-[2-carboxy-1-(1H-imidazol-4-yl)ethyl]glutathione [cytosol]
   Genes: DHDDS

101. (No4) (HMR_5337No4)
   pmet_HMR_5337 [cytosol] + 2.0276e-07 prot_Q9Y5Z9 [extracellular] → S-[2-carboxy-1-(1H-imidazol-4-yl)ethyl]glutathione [cytosol]
   Genes: UBIAD1

102. (No5) (HMR_5337No5)
   pmet_HMR_5337 [cytosol] + 2.0276e-07 prot_Q53H54 [extracellular] → S-[2-carboxy-1-(1H-imidazol-4-yl)ethyl]glutathione [cytosol]
   Genes: TYW2

103. (arm) (arm_HMR_8786)
   H2O + imidazole-4-acetaldehyde + NAD+ → pmet_HMR_8786  (mitochondria)
   Genes: ALDH2 or ALDH1B1

104. (No1) (HMR_8786No1)
   7.9365e-05 prot_P05091 [extracellular] + pmet_HMR_8786 [mitochondria] → 2 H+ [mitochondria] + imidazole-4-acetate [mitochondria] + NADH [mitochondria]
   Genes: ALDH2

105. (No2) (HMR_8786No2)
   7.9365e-05 prot_P30837 [extracellular] + pmet_HMR_8786 [mitochondria] → 2 H+ [mitochondria] + imidazole-4-acetate [mitochondria] + NADH [mitochondria]
   Genes: ALDH1B1

Genes: HDC, AOC3, AOC2, ALDH1A3, HAL, AMDHD1, UROC1, SIRT2, SIRT6, ACER3, SIRT1, SIRT5, OARD1, MACROD1, NAAA, SIRT3, NTAQ1, NTAN1, MACROD2, SIRT7, COX10, ARID4B, DHDDS, UBIAD1, TYW2, ELOVL5, ELOVL1, ELOVL6, ALDH3A2, ALDH2, ALDH1B1, ALDH9A1